One subsystem of Path2Models BMID000000140809, a genome-scale metabolic model of Rickettsia prowazekii str. RpGvF24: 4 reactions and 2 genes.
The model assigns no subsystems; reactions are grouped by the KEGG pathway of their KEGG reaction, so a group may be only a fragment of its pathway. Arrows are two-way because the pipeline did not curate directions.

1. protein N6-(octanoyl)lysine:sulfur sulfurtransferase, EC 2.8.1.8
   2 5'-deoxyadenosine + 2 L-methionine zwitterion + a [lipoyl-carrier protein] N6-lipoyl-L-lysine <=> 2 S-adenosyl-L-methionine + Protein N6-(octanoyl)lysine + 2 a sulfur acceptor  (intracellular)
   Genes: MA7_03585
   KEGG R07767

2. octanoyl-[acp]:protein N6-octanoyltransferase, EC 2.3.1.181
   apoprotein + octanoyl-[acyl-carrier protein] <=> Protein N6-(octanoyl)lysine + holo-[acyl-carrier protein]  (intracellular)
   Genes: MA7_04235
   KEGG R07766

3. lipoyl-[acp]:protein N6-lipoyltransferase, EC 2.3.1.181
   holo-[acyl-carrier protein] + a [lipoyl-carrier protein] N6-lipoyl-L-lysine <=> Lipoyl-[acp] + apoprotein  (intracellular)
   Genes: MA7_04235
   KEGG R07769

4. octanoyl-[acp]:sulfur sulfurtransferase, EC 2.8.1.8
   2 5'-deoxyadenosine + 2 L-methionine zwitterion + Lipoyl-[acp] <=> 2 S-adenosyl-L-methionine + 2 a sulfur acceptor + octanoyl-[acyl-carrier protein]  (intracellular)
   Genes: MA7_03585
   KEGG R07768

Subsystem: Lipoic acid metabolism